Glycerophospholipid metabolism in an organism or community that the file does not name
Subsystem of Brevinema_sp_NWS_MAG_00002_testmultiplegenomes (TheMEMOLab/SalmonMicrobialGenomeAtlas_SMGA), a genome-scale metabolic model of an organism or community that the file does not name. It holds 56 reactions and 7 genes.

1. anteisopentadecanoyl-1-acylglycerol-3-phosphate O-acyltransferase (ACOAAGPATAI15)
   1-anteisopentadecanoyl-sn-glycerol 3-phosphate (12-methyl-tetradecanoyl, anteiso-C15) + fa4coa,Anteiso-C15:0 CoA Anteisopentadecanoyl-CoA → Coenzyme A + proton + 1,2-dianteisopentadecanoyl-sn-glycerol 3-phosphate (12-methyl-tetradecanoyl, anteiso-C15)  (cytosol)
   Genes: Brevinema_sp._NWS_MAG_00002__testmultiplegenomes.RAST.CDS.95

2. anteisopentadecanoyl-phosphatidate cytidylyltransferase (DASYNAI15)
   CTP + proton + 1,2-dianteisopentadecanoyl-sn-glycerol 3-phosphate (12-methyl-tetradecanoyl, anteiso-C15) → CDP-1,2-dianteisopentadecanoylglycerol (12-methyl-tetradecanoyl, anteiso-C15) + Diphosphate  (cytosol)
   Genes: Brevinema_sp._NWS_MAG_00002__testmultiplegenomes.RAST.CDS.1375

3. anteisopentadecanoyl-CDPdiacylglycerolsn-glycerol-3-phosphate 3-phosphatidyltransferase (PGSAAI15)
   CDP-1,2-dianteisopentadecanoylglycerol (12-methyl-tetradecanoyl, anteiso-C15) + Glycerol 3-phosphate → CMP + proton + Phosphatidylglycerophosphate (12-methyl-tetradecanoyl, anteiso-C15)  (cytosol)
   Genes: Brevinema_sp._NWS_MAG_00002__testmultiplegenomes.RAST.CDS.895

4. anteisoheptadecanoyl-1-acylglycerol-3-phosphate O-acyltransferase (ACOAAGPATAI17)
   1-anteisoheptadecanoyl-sn-glycerol 3-phosphate (14-methyl-hexadecanoyl, anteiso-C17) + fa12coa,Anteiso-C17:0 CoA Anteisoheptadecanoyl-CoA → Coenzyme A + 1,2-dianteisoheptadecanoyl-sn-glycerol 3-phosphate (14-methyl-hexadecanoyl, anteiso-C17)  (cytosol)
   Genes: Brevinema_sp._NWS_MAG_00002__testmultiplegenomes.RAST.CDS.95

5. anteisoheptadecanoyl-phosphatidate cytidylyltransferase (DASYNAI17)
   CTP + proton + 1,2-dianteisoheptadecanoyl-sn-glycerol 3-phosphate (14-methyl-hexadecanoyl, anteiso-C17) → CDP-1,2-dianteisoheptadecanoylglycerol (14-methyl-hexadecanoyl, anteiso-C17) + Diphosphate  (cytosol)
   Genes: Brevinema_sp._NWS_MAG_00002__testmultiplegenomes.RAST.CDS.1375

6. anteisoheptadecanoyl-CDPdiacylglycerolsn-glycerol-3-phosphate 3-phosphatidyltransferase (PGSAAI17)
   CDP-1,2-dianteisoheptadecanoylglycerol (14-methyl-hexadecanoyl, anteiso-C17) + Glycerol 3-phosphate → CMP + proton + Phosphatidylglycerophosphate (14-methyl-hexadecanoyl, anteiso-C17)  (cytosol)
   Genes: Brevinema_sp._NWS_MAG_00002__testmultiplegenomes.RAST.CDS.895

7. isotetradecanoyl-1-acylglycerol-3-phosphate O-acyltransferase (ACOAAGPATI14)
   1-isotetradecanoyl-sn-glycerol 3-phosphate (12-methyl-tridecanoyl, iso-C14) + fa1coa,Iso-C14:0 CoA Isotetradecanoyl-CoA → Coenzyme A + proton + 1,2-diisotetradecanoyl-sn-glycerol 3-phosphate (12-methyl-tridecanoyl, iso-C14)  (cytosol)
   Genes: Brevinema_sp._NWS_MAG_00002__testmultiplegenomes.RAST.CDS.95

8. isotetradecanoyl-phosphatidate cytidylyltransferase (DASYNI14)
   CTP + proton + 1,2-diisotetradecanoyl-sn-glycerol 3-phosphate (12-methyl-tridecanoyl, iso-C14) → CDP-1,2-diisotetradecanoylglycerol (12-methyl-tridecanoyl, iso-C14) + Diphosphate  (cytosol)
   Genes: Brevinema_sp._NWS_MAG_00002__testmultiplegenomes.RAST.CDS.1375

9. isotetradecanoyl-CDPdiacylglycerolsn-glycerol-3-phosphate 3-phosphatidyltransferase (PGSAI14)
   CDP-1,2-diisotetradecanoylglycerol (12-methyl-tridecanoyl, iso-C14) + Glycerol 3-phosphate → CMP + proton + Phosphatidylglycerophosphate (12-methyltridecanoyl, iso-C14)  (cytosol)
   Genes: Brevinema_sp._NWS_MAG_00002__testmultiplegenomes.RAST.CDS.895

10. isopentadecanoyl-1-acylglycerol-3-phosphate O-acyltransferase (ACOAAGPATI15)
   1-isopentadecanoyl-sn-glycerol 3-phosphate (13-methyl-tetradecanoyl, iso-C15) + fa3coa,Iso-C15:0 CoA Isopentadecanoyl-CoA → Coenzyme A + proton + 1,2-diisopentadecanoyl-sn-glycerol 3-phosphate (13-methyl-tetradecanoyl, iso-C15)  (cytosol)
   Genes: Brevinema_sp._NWS_MAG_00002__testmultiplegenomes.RAST.CDS.95

11. isopentadecanoyl-phosphatidate cytidylyltransferase (DASYNI15)
   CTP + proton + 1,2-diisopentadecanoyl-sn-glycerol 3-phosphate (13-methyl-tetradecanoyl, iso-C15) → CDP-1,2-diisopentadecanoylglycerol (13-methyl-tetradecanoyl, iso-C15) + Diphosphate  (cytosol)
   Genes: Brevinema_sp._NWS_MAG_00002__testmultiplegenomes.RAST.CDS.1375

12. isopentadecanoyl-CDPdiacylglycerolsn-glycerol-3-phosphate 3-phosphatidyltransferase (PGSAI15)
   CDP-1,2-diisopentadecanoylglycerol (13-methyl-tetradecanoyl, iso-C15) + Glycerol 3-phosphate → CMP + proton + Phosphatidylglycerophosphate (13-methyltetradecanoyl, iso-C15)  (cytosol)
   Genes: Brevinema_sp._NWS_MAG_00002__testmultiplegenomes.RAST.CDS.895

13. isohexadecanoyl-1-acylglycerol-3-phosphate O-acyltransferase (ACOAAGPATI16)
   1-isohexadecanoyl-sn-glycerol 3-phosphate (14-methyl-pentadecanoyl, iso-C16) + fa6coa,Iso-C16:0 CoA Isohexadecanoyl-CoA → Coenzyme A + proton + 1,2-diisohexadecanoyl-sn-glycerol 3-phosphate (14-methyl-pentadecanoyl, iso-C16)  (cytosol)
   Genes: Brevinema_sp._NWS_MAG_00002__testmultiplegenomes.RAST.CDS.95

14. isohexadecanoyl-phosphatidate cytidylyltransferase (DASYNI16)
   CTP + proton + 1,2-diisohexadecanoyl-sn-glycerol 3-phosphate (14-methyl-pentadecanoyl, iso-C16) → CDP-1,2-diisohexadecanoylglycerol (14-methyl-pentadecanoyl, iso-C16) + Diphosphate  (cytosol)
   Genes: Brevinema_sp._NWS_MAG_00002__testmultiplegenomes.RAST.CDS.1375

15. isohexadecanoyl-CDPdiacylglycerolsn-glycerol-3-phosphate 3-phosphatidyltransferase (PGSAI16)
   CDP-1,2-diisohexadecanoylglycerol (14-methyl-pentadecanoyl, iso-C16) + Glycerol 3-phosphate → CMP + proton + Phosphatidylglycerophosphate (14-methylpentadecanoyl, iso-C16)  (cytosol)
   Genes: Brevinema_sp._NWS_MAG_00002__testmultiplegenomes.RAST.CDS.895

16. isoheptadecanoyl-1-acylglycerol-3-phosphate O-acyltransferase (ACOAAGPATI17)
   1-isoheptadecanoyl-sn-glycerol 3-phosphate (15-methyl-hexadecanoyl, iso-C17) + fa11coa, Iso-C17:0 CoA Isoheptadecanoyl-CoA → Coenzyme A + 1,2-diisoheptadecanoyl-sn-glycerol 3-phosphate (15-methyl-hexadecanoyl, iso-C17)  (cytosol)
   Genes: Brevinema_sp._NWS_MAG_00002__testmultiplegenomes.RAST.CDS.95

17. isoheptadecanoyl-phosphatidate cytidylyltransferase (DASYNI17)
   CTP + proton + 1,2-diisoheptadecanoyl-sn-glycerol 3-phosphate (15-methyl-hexadecanoyl, iso-C17) → CDP-1,2-diisoheptadecanoylglycerol (15-methyl-hexadecanoyl, iso-C17) + Diphosphate  (cytosol)
   Genes: Brevinema_sp._NWS_MAG_00002__testmultiplegenomes.RAST.CDS.1375

18. isoheptadecanoyl-CDPdiacylglycerolsn-glycerol-3-phosphate 3-phosphatidyltransferase (PGSAI17)
   CDP-1,2-diisoheptadecanoylglycerol (15-methyl-hexadecanoyl, iso-C17) + Glycerol 3-phosphate → CMP + proton + Phosphatidylglycerophosphate (15-methyl-hexadecanoyl, iso-C17)  (cytosol)
   Genes: Brevinema_sp._NWS_MAG_00002__testmultiplegenomes.RAST.CDS.895

19. 1-tetradecanoyl-sn-glycerol 3-phosphate O-acyltransferase (n-C14:0) (AGPAT140), EC 2.3.1.51
   1-tetradecanoyl-sn-glycerol 3-phosphate + Myristoyl-ACP (n-C14:0ACP) → acyl carrier protein + 1,2-ditetradecanoyl-sn-glycerol 3-phosphate  (cytosol)
   Genes: Brevinema_sp._NWS_MAG_00002__testmultiplegenomes.RAST.CDS.95

20. hexadecanoyl-ACP[acyl-carrier-protein] transferase (PMTCOATA)
   Coenzyme A + Palmitoyl-ACP (n-C16:0ACP) ⇌ acyl carrier protein + Palmitoyl-CoA (n-C16:0CoA)  (cytosol)
   Genes: Brevinema_sp._NWS_MAG_00002__testmultiplegenomes.RAST.CDS.907

21. stearyl-ACP[acyl-carrier-protein] transferase (STCOATA)
   Coenzyme A + Octadecanoyl-ACP (n-C18:0ACP) ⇌ acyl carrier protein + Stearoyl-CoA (n-C18:0CoA)  (cytosol)
   Genes: Brevinema_sp._NWS_MAG_00002__testmultiplegenomes.RAST.CDS.907

22. tetradecanoyl-ACP[acyl-carrier-protein] transferase (TDCOATA)
   Coenzyme A + Myristoyl-ACP (n-C14:0ACP) ⇌ acyl carrier protein + Tetradecanoyl-CoA (n-C14:0CoA)  (cytosol)
   Genes: Brevinema_sp._NWS_MAG_00002__testmultiplegenomes.RAST.CDS.907

23. myristoyl-1-acylglycerol-3-phosphate O-acyltransferase (ACOAAGPAT140)
   1-tetradecanoyl-sn-glycerol 3-phosphate + Tetradecanoyl-CoA (n-C14:0CoA) → Coenzyme A + 1,2-ditetradecanoyl-sn-glycerol 3-phosphate  (cytosol)
   Genes: Brevinema_sp._NWS_MAG_00002__testmultiplegenomes.RAST.CDS.95

24. CDP-diacylglycerol synthetase (n-C14:0) (DASYN140), EC 2.7.7.41
   CTP + proton + 1,2-ditetradecanoyl-sn-glycerol 3-phosphate → CDP-1,2-ditetradecanoylglycerol + Diphosphate  (cytosol)
   Genes: Brevinema_sp._NWS_MAG_00002__testmultiplegenomes.RAST.CDS.1375

25. Phosphatidylglycerol synthase (n-C14:0) (PGSA140)
   CDP-1,2-ditetradecanoylglycerol + Glycerol 3-phosphate → CMP + proton + Phosphatidylglycerophosphate (ditetradecanoyl, n-C14:0)  (cytosol)
   Genes: Brevinema_sp._NWS_MAG_00002__testmultiplegenomes.RAST.CDS.895

26. stearoyl-1-acylglycerol-3-phosphate O-acyltransferase (ACOAAGPAT180)
   1-octadecanoyl-sn-glycerol 3-phosphate + Stearoyl-CoA (n-C18:0CoA) → Coenzyme A + 1,2-dioctadecanoyl-sn-glycerol 3-phosphate  (cytosol)
   Genes: Brevinema_sp._NWS_MAG_00002__testmultiplegenomes.RAST.CDS.95

27. cardiolipin hydrolase periplasm n C18 0 (CLPNH180)
   proton + 1,2-dioctadecanoyl-sn-glycerol 3-phosphate + Phosphatidylglycerol (dioctadecanoyl, n-C18:0) → cardiolipin (tetraoctadecanoyl, n-C18:0) + Water  (cytosol)

28. CDP-diacylglycerol synthetase (n-C18:0) (DASYN180), EC 2.7.7.41
   CTP + proton + 1,2-dioctadecanoyl-sn-glycerol 3-phosphate → CDP-1,2-dioctadecanoylglycerol + Diphosphate  (cytosol)
   Genes: Brevinema_sp._NWS_MAG_00002__testmultiplegenomes.RAST.CDS.1375

29. Phosphatidylglycerol synthase (n-C18:0) (PGSA180), EC 2.7.8.5
   CDP-1,2-dioctadecanoylglycerol + Glycerol 3-phosphate → CMP + proton + Phosphatidylglycerophosphate (dioctadecanoyl, n-C18:0)  (cytosol)
   Genes: Brevinema_sp._NWS_MAG_00002__testmultiplegenomes.RAST.CDS.895

30. phosphatidylglycerol phosphate phosphatase (n-C18:0) (PGPP180), EC 3.1.3.27
   Water + Phosphatidylglycerophosphate (dioctadecanoyl, n-C18:0) → Phosphatidylglycerol (dioctadecanoyl, n-C18:0) + hydrogenphosphate  (cytosol)

31. Phosphatidylserine syntase (n-C18:0) (PSSA180), EC 2.7.8.8
   CDP-1,2-dioctadecanoylglycerol + L-serine → CMP + proton + phosphatidylserine (dioctadecanoyl, n-C18:0)  (cytosol)

32. Phosphatidylserine decarboxylase (n-C18:0) (PSD180), EC 4.1.1.65
   proton + phosphatidylserine (dioctadecanoyl, n-C18:0) → Carbon dioxide + phosphatidylethanolamine (dioctadecanoyl, n-C18:0)  (cytosol)

33. palmitoyl-1-acylglycerol-3-phosphate O-acyltransferase (ACOAAGPAT160)
   1-hexadecanoyl-sn-glycerol 3-phosphate + Palmitoyl-CoA (n-C16:0CoA) → Coenzyme A + 1,2-dihexadecanoyl-sn-glycerol 3-phosphate  (cytosol)
   Genes: Brevinema_sp._NWS_MAG_00002__testmultiplegenomes.RAST.CDS.95

34. CDP-diacylglycerol synthetase (n-C16:0) (DASYN160), EC 2.7.7.41
   CTP + proton + 1,2-dihexadecanoyl-sn-glycerol 3-phosphate → CDP-1,2-dihexadecanoylglycerol + Diphosphate  (cytosol)
   Genes: Brevinema_sp._NWS_MAG_00002__testmultiplegenomes.RAST.CDS.1375

35. Phosphatidylglycerol synthase (n-C16:0) (PGSA160), EC 2.7.8.5
   CDP-1,2-dihexadecanoylglycerol + Glycerol 3-phosphate → CMP + proton + Phosphatidylglycerophosphate (dihexadecanoyl, n-C16:0)  (cytosol)
   Genes: Brevinema_sp._NWS_MAG_00002__testmultiplegenomes.RAST.CDS.895

36. 1-hexadec-7-enoyl-sn-glycerol 3-phosphate O-acyltransferase (n-C16:1) (AGPAT161), EC 2.3.1.51
   1-hexadec-9-enoyl-sn-glycerol 3-phosphate + cis-hexadec-9-enoyl-[acyl-carrier protein] (n-C16:1) → acyl carrier protein + 1,2-dihexadec-9-enoyl-sn-glycerol 3-phosphate  (cytosol)
   Genes: Brevinema_sp._NWS_MAG_00002__testmultiplegenomes.RAST.CDS.95

37. CDP-diacylglycerol synthetase (n-C16:1) (DASYN161), EC 2.7.7.41
   CTP + proton + 1,2-dihexadec-9-enoyl-sn-glycerol 3-phosphate → CDP-1,2-dihexadec-9-enoylglycerol + Diphosphate  (cytosol)
   Genes: Brevinema_sp._NWS_MAG_00002__testmultiplegenomes.RAST.CDS.1375

38. Phosphatidylglycerol synthase (n-C16:1) (PGSA161), EC 2.7.8.5
   CDP-1,2-dihexadec-9-enoylglycerol + Glycerol 3-phosphate → CMP + proton + Phosphatidylglycerophosphate (dihexadec-9-enoyl, n-C16:1)  (cytosol)
   Genes: Brevinema_sp._NWS_MAG_00002__testmultiplegenomes.RAST.CDS.895

39. 1-octadecanoyl-sn-glycerol 3-phosphate O-acyltransferase (n-C18:0) (AGPAT180), EC 2.3.1.51
   1-octadecanoyl-sn-glycerol 3-phosphate + Octadecanoyl-ACP (n-C18:0ACP) → acyl carrier protein + 1,2-dioctadecanoyl-sn-glycerol 3-phosphate  (cytosol)
   Genes: Brevinema_sp._NWS_MAG_00002__testmultiplegenomes.RAST.CDS.95

40. 1-octadec-7-enoyl-sn-glycerol 3-phosphate O-acyltransferase (n-C18:1) (AGPAT181), EC 2.3.1.51
   1-octadec-11-enoyl-sn-glycerol 3-phosphate + cis-octadec-11-enoyl-[acyl-carrier protein] (n-C18:1) → acyl carrier protein + 1,2-dioctadec-11-enoyl-sn-glycerol 3-phosphate  (cytosol)
   Genes: Brevinema_sp._NWS_MAG_00002__testmultiplegenomes.RAST.CDS.95

41. CDP-diacylglycerol synthetase (n-C18:1) (DASYN181), EC 2.7.7.41
   CTP + proton + 1,2-dioctadec-11-enoyl-sn-glycerol 3-phosphate → CDP-1,2-dioctadec-11-enoylglycerol + Diphosphate  (cytosol)
   Genes: Brevinema_sp._NWS_MAG_00002__testmultiplegenomes.RAST.CDS.1375

42. Phosphatidylglycerol synthase (n-C18:1) (PGSA181), EC 2.7.8.5
   CDP-1,2-dioctadec-11-enoylglycerol + Glycerol 3-phosphate → CMP + proton + Phosphatidylglycerophosphate (dioctadec-11-enoyl, n-C18:1)  (cytosol)
   Genes: Brevinema_sp._NWS_MAG_00002__testmultiplegenomes.RAST.CDS.895

43. diacylglycerol kinase (n-C18:0) (DAGK180)
   1,2-Diacyl-sn-glycerol (dioctadecanoyl, n-C18:0) + ATP → ADP + proton + 1,2-dioctadecanoyl-sn-glycerol 3-phosphate  (cytosol)

44. glycerol-3-phosphate acyltransferase (C12:0) (G3PAT120), EC 2.3.1.15
   Dodecanoyl-ACP (n-C12:0ACP) + Glycerol 3-phosphate → 1-acyl-sn-glycerol 3-phosphate(2-) + acyl carrier protein  (cytosol)
   Genes: Brevinema_sp._NWS_MAG_00002__testmultiplegenomes.RAST.CDS.130

45. 1-tetradecanoyl-sn-glycerol 3-phosphate O-acyltransferase (n-C12:0) (AGPAT120), EC 2.3.1.51
   1-acyl-sn-glycerol 3-phosphate(2-) + Dodecanoyl-ACP (n-C12:0ACP) → acyl carrier protein + 1,2-didodecanoyl-sn-glycerol 3-phosphate  (cytosol)
   Genes: Brevinema_sp._NWS_MAG_00002__testmultiplegenomes.RAST.CDS.95

46. CDP-diacylglycerol synthetase (n-C12:0) (DASYN120), EC 2.7.7.41
   CTP + proton + 1,2-didodecanoyl-sn-glycerol 3-phosphate → CDP-1,2-didodecanoylglycerol + Diphosphate  (cytosol)
   Genes: Brevinema_sp._NWS_MAG_00002__testmultiplegenomes.RAST.CDS.1375

47. Phosphatidylglycerol synthase (n-C12:0) (PGSA120), EC 2.7.8.5
   CDP-1,2-didodecanoylglycerol + Glycerol 3-phosphate → CMP + proton + Phosphatidylglycerophosphate (didodecanoyl, n-C12:0)  (cytosol)
   Genes: Brevinema_sp._NWS_MAG_00002__testmultiplegenomes.RAST.CDS.895

48. glycerol-3-phosphate acyltransferase (C14:1) (G3PAT141), EC 2.3.1.15
   Glycerol 3-phosphate + cis-tetradec-7-enoyl-[acyl-carrier protein] (n-C14:1) → 1-tetradec-7-enoyl-sn-glycerol 3-phosphate + acyl carrier protein  (cytosol)
   Genes: Brevinema_sp._NWS_MAG_00002__testmultiplegenomes.RAST.CDS.130

49. 1-tetradec-7-enoyl-sn-glycerol 3-phosphate O-acyltransferase (n-C14:1) (AGPAT141), EC 2.3.1.51
   1-tetradec-7-enoyl-sn-glycerol 3-phosphate + cis-tetradec-7-enoyl-[acyl-carrier protein] (n-C14:1) → acyl carrier protein + 1,2-ditetradec-7-enoyl-sn-glycerol 3-phosphate  (cytosol)
   Genes: Brevinema_sp._NWS_MAG_00002__testmultiplegenomes.RAST.CDS.95

50. CDP-diacylglycerol synthetase (n-C14:1) (DASYN141), EC 2.7.7.41
   CTP + proton + 1,2-ditetradec-7-enoyl-sn-glycerol 3-phosphate → CDP-1,2-ditetradec-7-enoylglycerol + Diphosphate  (cytosol)
   Genes: Brevinema_sp._NWS_MAG_00002__testmultiplegenomes.RAST.CDS.1375

51. Phosphatidylglycerol synthase (n-C14:1) (PGSA141)
   CDP-1,2-ditetradec-7-enoylglycerol + Glycerol 3-phosphate → CMP + proton + Phosphatidylglycerophosphate (ditetradec-7-enoyl, n-C14:1)  (cytosol)
   Genes: Brevinema_sp._NWS_MAG_00002__testmultiplegenomes.RAST.CDS.895

52. glycerol-3-phosphate acyltransferase (C16:0) (G3PAT160), EC 2.3.1.15
   Glycerol 3-phosphate + Palmitoyl-ACP (n-C16:0ACP) → 1-hexadecanoyl-sn-glycerol 3-phosphate + acyl carrier protein  (cytosol)
   Genes: Brevinema_sp._NWS_MAG_00002__testmultiplegenomes.RAST.CDS.130

53. 1-hexadecanoyl-sn-glycerol 3-phosphate O-acyltransferase (n-C16:0) (AGPAT160), EC 2.3.1.51
   1-hexadecanoyl-sn-glycerol 3-phosphate + Palmitoyl-ACP (n-C16:0ACP) → acyl carrier protein + 1,2-dihexadecanoyl-sn-glycerol 3-phosphate  (cytosol)
   Genes: Brevinema_sp._NWS_MAG_00002__testmultiplegenomes.RAST.CDS.95

54. Glycerol-3-Phosphate Dehydrogenase (NAD) (G3PD1), EC 1.1.1.8, 1.1.1.94
   Glycerol 3-phosphate + Nicotinamide adenine dinucleotide ⇌ Dihydroxyacetone phosphate + proton + Nicotinamide adenine dinucleotide - reduced  (cytosol)
   Genes: Brevinema_sp._NWS_MAG_00002__testmultiplegenomes.RAST.CDS.1121

55. glycerol-3-phosphate dehydrogenase (NADP) (G3PD2), EC 1.1.1.94
   Glycerol 3-phosphate + Nicotinamide adenine dinucleotide phosphate → Dihydroxyacetone phosphate + proton + Nicotinamide adenine dinucleotide phosphate - reduced  (cytosol)
   Genes: Brevinema_sp._NWS_MAG_00002__testmultiplegenomes.RAST.CDS.1121

56. Malonyl-ACP synthase (MALACPS)
   Acetoacetyl-ACP + Carbon dioxide + Coenzyme A → Acetyl-CoA + proton + Malonyl-[acyl-carrier protein]  (cytosol)
   Genes: Brevinema_sp._NWS_MAG_00002__testmultiplegenomes.RAST.CDS.1027